octane oxidation in an organism or community that the file does not name
Subsystem of C_beijerinckii_791 (DriesClose/Validation-PaRMMoSaHN), a genome-scale metabolic model of an organism or community that the file does not name. It holds 57 reactions and 6 genes.

- H2O + NADP + 2,5-Dioxopentanoate <=> 2 H+ + 2-Oxoglutarate + NADPH in the cytosol. 2,5-dioxopentanoate:NADP+ 5-oxidoreductase (EC 1.2.1.26), encoded by HFBJIN_04055 or HFBJIN_10130 or HFBJIN_11770 or HFBJIN_13430 or HFBJIN_25270. KEGG R00264; MetaNetX MNXR106443.
- H2O + NAD + Acetaldehyde => 2 H+ + NADH + Acetate in the cytosol. Acetaldehyde:NAD+ oxidoreductase (EC 1.2.1.5), encoded by HFBJIN_04055 or HFBJIN_10130 or HFBJIN_11770 or HFBJIN_13430 or HFBJIN_25270. KEGG R00710; MetaNetX MNXR95749.
- 2 H+ + NADH + beta-Alanine <=> H2O + NAD + 3-Aminopropanal in the cytosol. 3-aminopropanal:NAD+ oxidoreductase (EC 1.2.1.5), encoded by HFBJIN_04055 or HFBJIN_10130 or HFBJIN_11770 or HFBJIN_13430 or HFBJIN_25270. KEGG R00904; MetaNetX MNXR95748.
- ATP + CoA + Butyrate => PPi + H+ + AMP + Butyryl-CoA in the cytosol. Butanoate:CoA ligase (AMP-forming) (EC 6.2.1.3), encoded by HFBJIN_10905. KEGG R01176; MetaNetX MNXR106852.
- ATP + CoA + Palmitate => PPi + H+ + AMP + Palmitoyl-CoA in the cytosol. Palmitate:CoA ligase (AMP-forming) (EC 6.2.1.3), encoded by HFBJIN_10905. KEGG R01280; MetaNetX MNXR99153.
- H2O + NAD + D-Glyceraldehyde => 2 H+ + NADH + Glycerate in the cytosol. D-Glyceraldehyde:NAD+ oxidoreductase (EC 1.2.1.3, 1.1.1.70), encoded by HFBJIN_04055 or HFBJIN_10130 or HFBJIN_11770 or HFBJIN_13430 or HFBJIN_25270. KEGG R01752; MetaNetX MNXR100310.
- H2O + NADP + 4-Aminobutanal => 2 H+ + NADPH + GABA in the cytosol. 4-Aminobutyraldehyde:NAD+ oxidoreductase (EC 1.2.1.3, 1.1.1.70), encoded by HFBJIN_04055 or HFBJIN_10130 or HFBJIN_11770 or HFBJIN_13430 or HFBJIN_25270. KEGG R01986; MetaNetX MNXR94991.
- H2O + NAD + 4-Aminobutanal => 2 H+ + NADH + GABA in the cytosol. 4-aminobutanal:NAD+ 1-oxidoreductase (EC 1.2.1.19, 1.5.1.35), encoded by HFBJIN_04055 or HFBJIN_10130 or HFBJIN_11770 or HFBJIN_13430 or HFBJIN_25270. KEGG R02549; MetaNetX MNXR95191.
- H2O + NAD + Indoleacetaldehyde <=> 2 H+ + NADH + Indoleacetate in the cytosol. Indole-3-acetaldehyde:NAD+ oxidoreductase (EC 1.2.1.3, 1.1.1.70), encoded by HFBJIN_04055 or HFBJIN_10130 or HFBJIN_11770 or HFBJIN_13430 or HFBJIN_25270. KEGG R02678; MetaNetX MNXR95744.
- H2O + NAD + 2-Propyn-1-al <=> 2 H+ + NADH + Propynoate in the cytosol. 2-Propyn-1-al:NAD+ oxidoreductase (EC 1.2.1.3, 1.1.1.70), encoded by HFBJIN_04055 or HFBJIN_10130 or HFBJIN_11770 or HFBJIN_13430 or HFBJIN_25270. KEGG R02940; MetaNetX MNXR107839.
- 2 H2O + NAD + Glucurone => 3 H+ + NADH + D-Glucarate in the cytosol. D-Glucuronolactone:NAD+ oxidoreductase (EC 1.2.1.3, 1.1.1.70), encoded by HFBJIN_04055 or HFBJIN_10130 or HFBJIN_11770 or HFBJIN_13430 or HFBJIN_25270. KEGG R02957; MetaNetX MNXR95753.
- H2O + NAD + 4-Trimethylammoniobutanal <=> 2 H+ + NADH + gamma-butyrobetaine in the cytosol. 4-Trimethylammoniobutanal:NAD+ 1-oxidoreductase (EC 1.2.1.47), encoded by HFBJIN_04055 or HFBJIN_10130 or HFBJIN_11770 or HFBJIN_13430 or HFBJIN_25270. KEGG R03283; MetaNetX MNXR108074.
- H2O + NAD + Protocatechuatealdehyde <=> 2 H+ + NADH + Homoprotocatechuate in the cytosol. 3,4-Dihydroxyphenylacetaldehyde:NAD+ oxidoreductase (EC 1.2.1.29), encoded by HFBJIN_04055 or HFBJIN_10130 or HFBJIN_11770 or HFBJIN_13430 or HFBJIN_25270. KEGG R03300; MetaNetX MNXR94831.
- H2O + NAD + 3-Oxo-2-methylpropanoate <=> 2 H+ + NADH + Methylmalonate in the cytosol. (S)-Methylmalonate semialdehyde:NAD+ oxidoreductase (EC 1.2.1.3, 1.1.1.70), encoded by HFBJIN_04055 or HFBJIN_10130 or HFBJIN_11770 or HFBJIN_13430 or HFBJIN_25270.
- H2O + NAD + Imidazole acetaldehyde <=> 2 H+ + NADH + 4-Imidazoleacetate in the cytosol. Imidazole acetaldehyde:NAD+ oxidoreductase (EC 1.2.1.3, 1.1.1.70), encoded by HFBJIN_04055 or HFBJIN_10130 or HFBJIN_11770 or HFBJIN_13430 or HFBJIN_25270. KEGG R04065; MetaNetX MNXR95745.
- H2O + NAD + 3alpha,7alpha-Dihydroxy-5beta-cholestan-26-al <=> 2 H+ + NADH + 3alpha,7alpha-Dihydroxy-5beta-cholestanate in the cytosol. 3alpha,7alpha-Dihydroxy-5beta-cholestan-26-al:NAD+ oxidoreductase (EC 1.2.1.3, 1.1.1.70), encoded by HFBJIN_04055 or HFBJIN_10130 or HFBJIN_11770 or HFBJIN_13430 or HFBJIN_25270. KEGG R04506; MetaNetX MNXR108934.
- H2O + NAD + 3,4-Dihydroxymandelaldehyde <=> 2 H+ + NADH + Dihydroxymandelic acid in the cytosol. 3,4-Dihydroxymandelaldehyde:NAD+ oxidoreductase (EC 1.2.1.5), encoded by HFBJIN_04055 or HFBJIN_10130 or HFBJIN_11770 or HFBJIN_13430 or HFBJIN_25270. KEGG R04882; MetaNetX MNXR109188.
- H2O + NAD + 3-Methoxy-4-hydroxyphenylglycolaldehyde <=> 2 H+ + NADH + Vanillylmandelic acid in the cytosol. 3-Methoxy-4-hydroxyphenylglycolaldehyde:NAD+ oxidoreductase (EC 1.2.1.5), encoded by HFBJIN_04055 or HFBJIN_10130 or HFBJIN_11770 or HFBJIN_13430 or HFBJIN_25270. KEGG R04891; MetaNetX MNXR109196.
- H2O + NAD + 5-Hydroxyindoleacetaldehyde <=> 2 H+ + NADH + 5-Hydroxyindoleacetate in the cytosol. 5-Hydroxyindoleacetaldehyde:NAD+ oxidoreductase (EC 1.2.1.3, 1.1.1.70), encoded by HFBJIN_04055 or HFBJIN_10130 or HFBJIN_11770 or HFBJIN_13430 or HFBJIN_25270. KEGG R04903; MetaNetX MNXR109205.
- H2O + NAD + N4-Acetylaminobutanal <=> 2 H+ + NADH + 4-Acetamidobutanoate in the cytosol. N4-Acetylaminobutanal:NAD+ oxidoreductase (EC 1.2.1.3, 1.1.1.70), encoded by HFBJIN_04055 or HFBJIN_10130 or HFBJIN_11770 or HFBJIN_13430 or HFBJIN_25270. KEGG R05050; MetaNetX MNXR101805.
- H2O + NAD + 2-Chloroethanal <=> 2 H+ + NADH + Chloroacetic acid in the cytosol. Chloroacetaldehyde:NAD+ oxidoreductase (EC 1.2.1.3, 1.1.1.70), encoded by HFBJIN_04055 or HFBJIN_10130 or HFBJIN_11770 or HFBJIN_13430 or HFBJIN_25270. KEGG R05286; MetaNetX MNXR109457.
- H2O + NAD + Perillaldehyde <=> 2 H+ + NADH + Perillic acid in the cytosol. Aldehyde:NAD+ oxidoreductase (EC 1.2.1.3, 1.1.1.70), encoded by HFBJIN_04055 or HFBJIN_10130 or HFBJIN_11770 or HFBJIN_13430 or HFBJIN_25270. KEGG R06366; MetaNetX MNXR110183.
- ATP + CoA + fa1 => PPi + AMP + fa1coa in the cytosol. FACOAL140(ISO) (EC 6.2.1.3), encoded by HFBJIN_10905.
- ATP + CoA + fa4 => PPi + AMP + fa4coa in the cytosol. FACOAL150(anteiso) (EC 6.2.1.3), encoded by HFBJIN_10905.
- ATP + CoA + fa3 => PPi + AMP + fa3coa in the cytosol. FACOAL150(ISO) (EC 6.2.1.3), encoded by HFBJIN_10905.
- ATP + CoA + fa6 => PPi + AMP + fa6coa in the cytosol. FACOAL160(ISO) (EC 6.2.1.3), encoded by HFBJIN_10905.
- ATP + CoA + fa12 => PPi + AMP + fa12coa in the cytosol. FACOAL170(anteiso) (EC 6.2.1.3), encoded by HFBJIN_10905.
- ATP + CoA + fa11 => PPi + AMP + fa11coa in the cytosol. FACOAL170(ISO) (EC 6.2.1.3), encoded by HFBJIN_10905.
- ATP + CoA + Myristic acid => PPi + H+ + AMP + Myristoyl-CoA in the cytosol. acyl-coenzyme A ligase (EC 6.2.1.3), encoded by HFBJIN_10905.
- H+ + NAD + 2 Reduced rubredoxin <=> NADH + 2 Oxidized rubredoxin in the cytosol. Rubredoxin:NAD+ oxidoreductase (EC 1.18.1.3), no gene assigned.
- ATP [cytosol] + CoA [cytosol] + H+ [extracellular space] + Decanoate [extracellular space] => PPi [cytosol] + 2 H+ [cytosol] + AMP [cytosol] + Decanoyl-CoA [cytosol]. fatty-acid-CoA ligase (decanoate transport via vectoral Co-A coupling) (EC 6.2.1.3), encoded by HFBJIN_10905.
- ATP [cytosol] + CoA [cytosol] + H+ [extracellular space] + ddca [extracellular space] => PPi [cytosol] + 2 H+ [cytosol] + AMP [cytosol] + Lauroyl-CoA [cytosol]. fatty-acid-CoA ligase (dodecanoate transport via vectoral Co-A coupling) (EC 6.2.1.3), encoded by HFBJIN_10905.
- ATP [cytosol] + CoA [cytosol] + H+ [extracellular space] + Myristic acid [extracellular space] => PPi [cytosol] + 2 H+ [cytosol] + AMP [cytosol] + Myristoyl-CoA [cytosol]. fatty-acid-CoA ligase (tetradecanoate transport via vectoral Co-A coupling) (EC 6.2.1.3), encoded by HFBJIN_10905.
- ATP [cytosol] + CoA [cytosol] + H+ [extracellular space] + tetradecenoate [extracellular space] => PPi [cytosol] + H+ [cytosol] + AMP [cytosol] + Tetradecenoyl-CoA [cytosol]. fatty-acid-CoA ligase (tetradecenoate transport via vectoral Co-A coupling) (EC 6.2.1.3), encoded by HFBJIN_10905.
- ATP [cytosol] + CoA [cytosol] + H+ [extracellular space] + Palmitate [extracellular space] => PPi [cytosol] + 2 H+ [cytosol] + AMP [cytosol] + Palmitoyl-CoA [cytosol]. fatty-acid-CoA ligase (hexadecanoate transport via vectoral Co-A coupling) (EC 6.2.1.3), encoded by HFBJIN_10905.
- ATP [cytosol] + CoA [cytosol] + H+ [extracellular space] + hexadecenoate [extracellular space] => PPi [cytosol] + H+ [cytosol] + AMP [cytosol] + Hexadecenoyl-CoA [cytosol]. fatty-acid-CoA ligase (hexadecenoate transport via vectoral Co-A coupling) (EC 6.2.1.3), encoded by HFBJIN_10905.
- ATP [cytosol] + CoA [cytosol] + H+ [extracellular space] + ocdca [extracellular space] => PPi [cytosol] + 2 H+ [cytosol] + AMP [cytosol] + strcoa [cytosol]. fatty-acid-CoA ligase (octadecanoate transport via vectoral Co-A coupling) (EC 6.2.1.3), encoded by HFBJIN_10905.
- ATP [cytosol] + CoA [cytosol] + H+ [extracellular space] + octadecenoate [extracellular space] => PPi [cytosol] + H+ [cytosol] + AMP [cytosol] + Octadecenoyl-CoA [cytosol]. fatty-acid-CoA ligase (octadecenoate transport via vectoral Co-A coupling) (EC 6.2.1.3), encoded by HFBJIN_10905.
- ATP [cytosol] + CoA [cytosol] + H+ [extracellular space] + Hexanoate [extracellular space] => PPi [cytosol] + 2 H+ [cytosol] + AMP [cytosol] + Hexanoyl-CoA [cytosol]. fatty-acid-CoA ligase (hexanoate transport via vectoral Co-A coupling) (EC 6.2.1.3), encoded by HFBJIN_10905.
- ATP [cytosol] + CoA [cytosol] + H+ [extracellular space] + octanoate [extracellular space] => PPi [cytosol] + 2 H+ [cytosol] + AMP [cytosol] + Octanoyl-CoA [cytosol]. fatty-acid-CoA ligase (octanoate transport via vectoral Co-A coupling) (EC 6.2.1.3), encoded by HFBJIN_10905.
- ATP + CoA + octadecynoate => PPi + AMP + Octadecynoyl-CoA in the cytosol. fatty-acid--CoA ligase (octadecynoate) (EC 6.2.1.3), encoded by HFBJIN_10905.
- ATP + CoA + ocdca => PPi + H+ + AMP + strcoa in the cytosol. acyl-coenzyme A ligase (EC 6.2.1.3), encoded by HFBJIN_10905. MetaNetX MNXR99164.
- ATP + CoA + ddca => PPi + H+ + AMP + Lauroyl-CoA in the cytosol. acyl-coenzyme A ligase (EC 6.2.1.3), encoded by HFBJIN_10905. MetaNetX MNXR120051.
- ATP + CoA + Decanoate => PPi + H+ + AMP + Decanoyl-CoA in the cytosol. fatty-acid--CoA ligase (decanoate), peroxisomal (EC 6.2.1.3), encoded by HFBJIN_10905. MetaNetX MNXR118203.
- H2O + NAD + octanal <=> 2 H+ + NADH + octanoate in the cytosol. 1-octanal dehydrogenase (NAD+) (EC 1.2.1.3, 1.1.1.70), encoded by HFBJIN_04055 or HFBJIN_10130 or HFBJIN_11770 or HFBJIN_13430 or HFBJIN_25270. MetaNetX MNXR95760.
- ATP + CoA + octanoate => PPi + H+ + AMP + Octanoyl-CoA in the cytosol. octanoyl-CoA ligase (EC 6.2.1.3), encoded by HFBJIN_10905. MetaNetX MNXR99205.
- H2O + NAD + 1-Octanal <=> 2 H+ + NADH + octanoate in the cytosol. fatty aldehyde dehydrogenase (EC 1.2.1.3, 1.1.1.70), encoded by HFBJIN_04055 or HFBJIN_10130 or HFBJIN_11770 or HFBJIN_13430 or HFBJIN_25270.
- ATP + CoA + Fatty acid (Iso-C16:1) <=> PPi + H+ + AMP + Iso-C16:1 CoA in the cytosol. fatty-acid--CoA ligase (Iso-C16:1) (EC 6.2.1.3), encoded by HFBJIN_10905.
- ATP + CoA + Fatty acid (Anteiso-C17:1) <=> PPi + H+ + AMP + Anteiso-C17:1 CoA in the cytosol. fatty-acid--CoA ligase (anteiso-C17:1) (EC 6.2.1.3), encoded by HFBJIN_10905.
- ATP + CoA + Fatty acid (Iso-C17:1) <=> PPi + H+ + AMP + Iso-C17:1 CoA in the cytosol. fatty-acid--CoA ligase (Iso-C17:1) (EC 6.2.1.3), encoded by HFBJIN_10905.
- ATP + CoA + fa1 => PPi + AMP + Iso-C14:0 CoA in the cytosol. fatty-acid--CoA ligase (Iso-C14:0) (EC 6.2.1.3), encoded by HFBJIN_10905.
- ATP + CoA + fa4 => PPi + AMP + Anteiso-C15:0 CoA in the cytosol. fatty-acid--CoA ligase (anteiso-C15:0) (EC 6.2.1.3), encoded by HFBJIN_10905.
- ATP + CoA + fa3 => PPi + AMP + Iso-C15:0 CoA in the cytosol. fatty-acid--CoA ligase (Iso-C15:0) (EC 6.2.1.3), encoded by HFBJIN_10905.
- ATP + CoA + fa6 => PPi + AMP + Iso-C16:0 CoA in the cytosol. fatty-acid--CoA ligase (Iso-C16:0) (EC 6.2.1.3), encoded by HFBJIN_10905.
- ATP + CoA + fa11 => PPi + AMP + Iso-C17:0 CoA in the cytosol. fatty-acid--CoA ligase (Iso-C17:0) (EC 6.2.1.3), encoded by HFBJIN_10905.
- ATP + CoA + Oleate => PPi + H+ + AMP + cis-octadec-9-enoyl-coa in the cytosol. acyl coa transferase (c18:1(c9)) (EC 6.2.1.3), encoded by HFBJIN_10905. MetaNetX MNXR122919.
- H2O + NAD + 3-Butyn-1-al <=> 2 H+ + NADH + 3-Butynoate in the cytosol. 3-Butyn-1-al:NAD+ oxidoreductase (EC 1.2.1.3, 1.1.1.70), encoded by HFBJIN_04055 or HFBJIN_10130 or HFBJIN_11770 or HFBJIN_13430 or HFBJIN_25270.